Core_model_1_0_0_alpha (Toepfer-Lab/C3-C4_spectrum): L-alanine biosynthesis II
Organism: an organism or community that the file does not name
3 reactions.

1. ALANINE-AMINOTRANSFERASE-RXN:Alanine aminotransferase, EC 2.6.1.2
   2-KETOGLUTARATE + L-ALPHA-ALANINE ⇌ L-Glutamate + Pyruvate  (cytoplasm)

2. ALANINE-AMINOTRANSFERASE-RXN:Alanine aminotransferase, EC 2.6.1.2
   2-KETOGLUTARATE + L-ALPHA-ALANINE ⇌ Pyruvate + L-Glutamate  (mitochondrion)

3. ALANINE-AMINOTRANSFERASE-RXN:Alanine aminotransferase, EC 2.6.1.2
   L-ALPHA-ALANINE + 2-KETOGLUTARATE ⇌ L-Glutamate + Pyruvate  (peroxisome)